EMBL GEMs Micrococcus luteus NCTC 2665: Amino Acid Metabolism
Organism: Micrococcus luteus NCTC 2665
5 reactions and 6 genes.
The model file names no subsystems; reactions are grouped by the subsystem or pathway that their identifiers have in BiGG, VMH, KEGG or MetaCyc, so a group may be only a fragment of its pathway.

reaction | equation | compartment | EC | gene rule | PMID
L-alanine dehydrogenase | L-Alanine + H2O + NAD+ → H+ + NADH + Ammonium + Pyruvate | cytosol | 1.4.1.1 | WP_010080124.1 | -
Pyridoxal-5-phosphate synthase | Glyceraldehyde 3-phosphate + L-Glutamine + Alpha-D-Ribose 5-phosphate → L-Glutamate + H+ + 3 H2O + Phosphate + Pyridoxal 5'-phosphate | cytosol | - | WP_010080122.1 and WP_010080123.1 | -
Ornithine transacetylase | N2-Acetyl-L-ornithine + L-Glutamate ⇌ N-Acetyl-L-glutamate + Ornithine | cytosol | 2.3.1.35 | WP_010079563.1 or WP_012750949.1 | -
PUTA3 | L-Glutamate 5-semialdehyde + H2O + NAD+ → L-Glutamate + 2 H+ + NADH | cytosol | 1.2.1.88 | WP_010080171.1 | -
Phosphoserine:homoserine phosphotransferase | L-Homoserine + O-Phospho-L-serine → O-Phospho-L-homoserine + L-Serine | cytosol | - | - | -